One subsystem of AGORA2 Escherichia coli O104 H4 str 11 02281, a genome-scale metabolic model of Escherichia coli O104 H4 str 11 02281, version 2.01: 12 reactions and 24 genes.

reaction | equation | compartment | EC | gene rule | PMID
Alanyl Aminopeptidase (Cys-Gly) | L-cysteinylglycine + H2O → L-cysteine + Glycine | cytosol | 3.4.11.1, 3.4.11.2, 3.4.11.23, 3.4.13.-, 3.4.13.18 | (WP_001018194.1 or BAE61_RS17450) or BAE61_RS15625 or BAE61_RS01405 or BAE61_RS21710 or BAE61_RS17935 or BAE61_RS21170 or (BAE61_RS02075 or WP_000133582.1) or (BAE61_RS21170 or BAE61_RS16220) | -
Gamma-Glutamylcysteine Synthetase | ATP + L-cysteine + L-glutamate → ADP + gamma-L-Glutamyl-L-cysteine + H+ + phosphate | cytosol | 6.3.2.2 | WP_000611800.1 or BAE61_RS02810 or WP_001130707.1 | -
Glutathione Synthetase | ATP + gamma-L-Glutamyl-L-cysteine + Glycine → ADP + Reduced glutathione + H+ + phosphate | cytosol | 6.3.2.3 | WP_000593273.1 or BAE61_RS04265 | -
Glutathione: 15-HPETE oxidoreductase | 15(S)-HPETE(1-) + 2 Reduced glutathione ⇌ Oxidized glutathione + H2O + (15S)-15-Hydroxy-5,8,11-cis-13-trans-eicosatetraenoate | cytosol | - | WP_001154183.1 or BAE61_RS12410 | -
glutathione disulfide reductase | 2 Reduced glutathione + NADP+ ⇌ Oxidized glutathione + H+ + NADPH | cytosol | 1.8.1.7 | WP_000160808.1 or BAE61_RS07650 | -
Glutathione Peroxidase | 2 Reduced glutathione + Hydrogen peroxide → Oxidized glutathione + 2 H2O | cytosol | 1.11.1.9 | (WP_001154183.1 or BAE61_RS12410) or (WP_001154183.1 or BAE61_RS12410) | -
Glutathione:poly(4-glutamyl-cysteinyl)glycine 4-glutamylcysteinyltransferase | (gamma-Glutamylcysteine)n-glycine + Reduced glutathione ⇌ [Glu(-Cys)]n+1-Gly + Glycine | cytosol | - | WP_000595090.1 | -
5-Oxoproline Amidohydrolase (ATP-Hydrolysing) (Ir) | 5-oxoprolinate + ATP + 2 H2O → ADP + L-glutamate + H+ + phosphate | cytosol | 3.5.2.9 | WP_000105559.1 or BAE61_RS04210 | -
(5-Glutamyl)-peptide:amino-acid 5-glutamyltransferase | L-3-Cyanoalanine + L-glutamate + H+ ⇌ gamma-Glutamyl-beta-cyanoalanine + H2O | cytosol | 2.3.2.2 | BAE61_RS07230 | -
(5-Glutamyl)-peptide:amino-acid 5-glutamyltransferase | L-3-Cyanoalanine + L-glutamate + 2 H+ → gamma-Glutamyl-3-aminopropiononitrile + CO2 + H2O | cytosol | 2.3.2.2 | BAE61_RS07230 | -
Gamma-glutamyltransferase | L-cysteinylglycine + L-glutamate → Reduced glutathione + H2O | cytosol | 2.3.2.2 | BAE61_RS07230 | -
trypanothione:hydroperoxide oxidoreductase | N1,N8-Bis(glutathionyl)spermidine + Hydroperoxide ⇌ H2O + ROH + Trypanothione disulfide | cytosol | - | WP_001068682.1 | -

Subsystem: Glutathione metabolism